M13_S155.asm1 (Gibbons-Lab/2023_cdiff_venturelli): Pantothenate and CoA biosynthesis
Organism: an organism or community that the file does not name
3 reactions and 3 genes.
The model file names no subsystems; reactions are grouped by the subsystem or pathway that their identifiers have in BiGG, VMH, KEGG or MetaCyc, so a group may be only a fragment of its pathway.

1. 2-dehydropantoate formaldehyde-lyase (3-methyl-2-oxobutanoate-forming) (2DHPFALDL), EC 2.1.2.11, 4.1.2.12
   2-Dehydropantoate <=> 3-Methyl-2-oxobutanoate + Formaldehyde  (cytosol)
   Genes: M13_S155_k141_97_15
   Rhea 23276, 23277; KEGG R01216; MetaNetX MNXR94792

2. ACPPD
   H2O + Holo[acp] => Apo[acp] + 2 H+ + Pantetheine 4'-phosphate  (cytosol)
   Genes: M13_S155_k141_97_46

3. HACPS
   Apo[acp] + CoA => Holo[acp] + Adenosine 3',5'-bisphosphate  (cytosol)
   Genes: M13_S155_k141_71_51